De Novo Triacylglycerol Biosynthesis TG(18:0/18:1(11Z)/20:2(11Z,14Z)) (SMP0089847, PW090867)

Organism: Rattus norvegicus
Category: Metabolite Pathway / Metabolic

Summary
A triglyceride (TG, triacylglycerol, TAG, or triacylglyceride) is an ester derived from glycerol and three fatty acids. Triglycerides are the main constituents of body fat in humans and other animals, as well as vegetable fat. They are also present in the blood to enable the bidirectional transference of adipose fat and blood glucose from the liver, and are a major component of human skin oils (Wikipedia). De novo biosynthesis of triglycerides is also known as the phosphatidic acid pathway, and it is mainly associated with the liver and adipose tissue. All membrane-localized enzymes are coloured dark green in the image. First, dihydroxyacetone phosphate (or glycerone phosphate) from glycolysis is used by the cytosolic enzyme glycerol-3-phosphate dehydrogenase [NAD(+)] to synthesize sn-glycerol 3-phosphate. Second, the mitochondrial outer membrane enzyme glycerol-3-phosphate acyltransferase esterifies an acyl-group to the sn-1 position of sn-glycerol 3-phosphate to form 1-acyl-sn-glycerol 3-phosphate (lysophosphatidic acid or LPA). The next three steps are localized to the endoplasmic reticulum membrane. The enzyme 1-acyl-sn-glycerol-3-phosphate acyltransferase converts LPA into phosphatidic acid (1,2-diacyl-sn-glycerol 3-phosphate) by esterifying an acyl-group to the sn-2 position of the glycerol backbone. Next, magnesium-dependent phosphatidate phosphatase catalyzes the conversion of phosphatidic acid into diacylglycerol. Last, the enzyme diacylglycerol O-acyltransferase synthesizes triacylglycerol from diacylglycerol and a fatty acyl-CoA.

Proteins
Glycerol-3-phosphate dehydrogenase [NAD(+)] (Gpd1l, D3ZAP9); Glycerol-3-phosphate acyltransferase 2, mitochondrial (Gpat2, D3ZI76); 1-acylglycerol-3-phosphate O-acyltransferase 1; Lipin 2; Diacylglycerol O-acyltransferase 1 (Dgat1, Q9ERM3)

Metabolites
Coenzyme A; DG(18:0/18:1(11Z)/0:0); Dihydroxyacetone phosphate; Eicosadienoyl-CoA; Glycerol 3-phosphate; Hydrogen Ion; LPA(18:0/0:0); NAD; NADH; PA(18:0/18:1(11Z)); Phosphate; Stearoyl-CoA; TG(18:0/18:1(11Z)/20:2(11Z,14Z)); Water; cis-Vaccenoyl-CoA

Steps
1. NADH + Dihydroxyacetone phosphate + Hydrogen Ion => NAD + Glycerol 3-phosphate; catalysed by Glycerol-3-phosphate dehydrogenase [NAD(+)], cytoplasmic (Gpd1l)
2. Stearoyl-CoA + Glycerol 3-phosphate => Coenzyme A + LPA(18:0/0:0); catalysed by Glycerol-3-phosphate acyltransferase 2, mitochondrial (Gpat2)
3. Transport: LPA(18:0/0:0) [Mitochondrial Outer Membrane] => LPA(18:0/0:0) [Endoplasmic Reticulum Membrane]
4. LPA(18:0/0:0) + cis-Vaccenoyl-CoA => Coenzyme A + PA(18:0/18:1(11Z)); catalysed by 1-acylglycerol-3-phosphate O-acyltransferase 1
5. Water + PA(18:0/18:1(11Z)) => DG(18:0/18:1(11Z)/0:0) + Phosphate; catalysed by Lipin 2
6. DG(18:0/18:1(11Z)/0:0) + Eicosadienoyl-CoA => Coenzyme A + TG(18:0/18:1(11Z)/20:2(11Z,14Z)); catalysed by Diacylglycerol O-acyltransferase (Dgat1)

Linked pathways
Glycolysis via Dihydroxyacetone phosphate

References
PMID 15057822, PMID 22673903